# Biosynthesis of nucleotide sugars - Deefgea tanakiae
KEGG pathway dtk01250
Organism: Deefgea tanakiae (Prokaryotes > Bacteria > Betaproteobacteria > Deefgea)
Projected from a reference pathway through KEGG orthologs, so not all of it need apply to this organism.
Class: Pathway map

[UDP-MurNAc biosynthesis, Fru-6P => UDP-MurNAc (module M00995, complete in this genome)]
(1) D-Fructose 6-phosphate => D-Glucosamine 6-phosphate. L-Glutamine + D-Fructose 6-phosphate <=> L-Glutamate + D-Glucosamine 6-phosphate (R00768, EC 2.6.1.16). Catalysed by glutamine---fructose-6-phosphate transaminase (isomerizing): K4H28_04930, glmS (K4H28_09775).
(2) D-Glucosamine 6-phosphate => alpha-D-Glucosamine 1-phosphate. alpha-D-Glucosamine 1-phosphate <=> D-Glucosamine 6-phosphate (R02060, EC 5.4.2.10). Catalysed by phosphoglucosamine mutase: glmM (K4H28_04195).
(3) alpha-D-Glucosamine 1-phosphate => N-Acetyl-alpha-D-glucosamine 1-phosphate. Acetyl-CoA + alpha-D-Glucosamine 1-phosphate <=> CoA + N-Acetyl-alpha-D-glucosamine 1-phosphate (R05332, EC 2.3.1.157). Catalysed by bifunctional UDP-N-acetylglucosamine pyrophosphorylase / glucosamine-1-phosphate N-acetyltransferase: glmU (K4H28_15540).
(4) N-Acetyl-alpha-D-glucosamine 1-phosphate => UDP-N-acetyl-alpha-D-glucosamine. UTP + N-Acetyl-alpha-D-glucosamine 1-phosphate <=> Diphosphate + UDP-N-acetyl-alpha-D-glucosamine (R00416, EC 2.7.7.23). Catalysed by bifunctional UDP-N-acetylglucosamine pyrophosphorylase / glucosamine-1-phosphate N-acetyltransferase: glmU.
(5) UDP-N-acetyl-alpha-D-glucosamine => UDP-N-acetyl-3-(1-carboxyvinyl)-D-glucosamine. Phosphoenolpyruvate + UDP-N-acetyl-alpha-D-glucosamine <=> UDP-N-acetyl-3-(1-carboxyvinyl)-D-glucosamine + Orthophosphate (R00660, EC 2.5.1.7). Catalysed by UDP-N-acetylglucosamine 1-carboxyvinyltransferase: murA (K4H28_12920).
(6) UDP-N-acetyl-3-(1-carboxyvinyl)-D-glucosamine => UDP-N-acetylmuramate. UDP-N-acetylmuramate + NAD+ <=> UDP-N-acetyl-3-(1-carboxyvinyl)-D-glucosamine + NADH + H+ (R03191, EC 1.3.1.98). Catalysed by UDP-N-acetylmuramate dehydrogenase: murB (K4H28_09740). Alternatively: UDP-N-acetylmuramate + NADP+ <=> UDP-N-acetyl-3-(1-carboxyvinyl)-D-glucosamine + NADPH + H+ (R03192, EC 1.3.1.98). Catalysed by UDP-N-acetylmuramate dehydrogenase: murB.

[ADP-LDmanHep biosynthesis, sedoheptulose-7P => ADP-LDmanHep (module M00064, complete in this genome)]
(1) Sedoheptulose 7-phosphate <=> D-glycero-beta-D-manno-Heptose 7-phosphate (R05645, EC 5.3.1.28). Catalysed by D-sedoheptulose 7-phosphate isomerase: K4H28_01865.
(2) D-glycero-beta-D-manno-Heptose 7-phosphate => D-glycero-beta-D-manno-Heptose 1,7-bisphosphate. ATP + D-glycero-beta-D-manno-Heptose 7-phosphate <=> ADP + D-glycero-beta-D-manno-Heptose 1,7-bisphosphate (R05646, EC 2.7.1.167). Catalysed by D-glycero-beta-D-manno-heptose-7-phosphate kinase: rfaE1 (K4H28_06620).
(3) D-glycero-beta-D-manno-Heptose 1,7-bisphosphate => D-glycero-beta-D-manno-Heptose 1-phosphate. D-glycero-beta-D-manno-Heptose 1,7-bisphosphate + H2O <=> D-glycero-beta-D-manno-Heptose 1-phosphate + Orthophosphate (R05647, EC 3.1.3.82). Catalysed by D-glycero-D-manno-heptose 1,7-bisphosphate phosphatase: gmhB (K4H28_00475).
(4) D-glycero-beta-D-manno-Heptose 1-phosphate => ADP-D-glycero-beta-D-manno-heptose. ATP + D-glycero-beta-D-manno-Heptose 1-phosphate <=> Diphosphate + ADP-D-glycero-beta-D-manno-heptose (R05644, EC 2.7.7.70). Catalysed by D-glycero-beta-D-manno-heptose 1-phosphate adenylyltransferase: K4H28_11540.
(5) ADP-D-glycero-beta-D-manno-heptose <=> ADP-L-glycero-beta-D-manno-heptose (R05176, EC 5.1.3.20). Catalysed by ADP-L-glycero-D-manno-heptose 6-epimerase: rfaD (K4H28_07075).

[CMP-KDO biosynthesis, ribulose-5P => CMP-KDO (module M00063, complete in this genome)]
(1) D-Ribulose 5-phosphate => D-Arabinose 5-phosphate. D-Arabinose 5-phosphate <=> D-Ribulose 5-phosphate (R01530, EC 5.3.1.13). Catalysed by arabinose-5-phosphate isomerase: K4H28_02665.
(2) D-Arabinose 5-phosphate => 3-Deoxy-D-manno-octulosonate 8-phosphate. 3-Deoxy-D-manno-octulosonate 8-phosphate + Orthophosphate <=> Phosphoenolpyruvate + D-Arabinose 5-phosphate + H2O (R03254, EC 2.5.1.55). Catalysed by 2-dehydro-3-deoxyphosphooctonate aldolase (KDO 8-P synthase): kdsA (K4H28_06265).
(3) 3-Deoxy-D-manno-octulosonate 8-phosphate => 3-Deoxy-D-manno-octulosonate. 3-Deoxy-D-manno-octulosonate 8-phosphate + H2O <=> 3-Deoxy-D-manno-octulosonate + Orthophosphate (R03350, EC 3.1.3.45). Catalysed by 3-deoxy-D-manno-octulosonate 8-phosphate phosphatase (KDO 8-P phosphatase): kdsC (K4H28_02670).
(4) 3-Deoxy-D-manno-octulosonate => CMP-3-deoxy-D-manno-octulosonate. CTP + 3-Deoxy-D-manno-octulosonate <=> Diphosphate + CMP-3-deoxy-D-manno-octulosonate (R03351, EC 2.7.7.38). Catalysed by 3-deoxy-manno-octulosonate cytidylyltransferase (CMP-KDO synthetase): kdsB (K4H28_07675).

[dTDP-L-Rha biosynthesis, Glc-1P => dTDP-L-Rha (module M00793, complete in this genome)]
(1) D-Glucose 1-phosphate => dTDP-glucose. dTTP + D-Glucose 1-phosphate <=> Diphosphate + dTDP-glucose (R02328, EC 2.7.7.24). Catalysed by glucose-1-phosphate thymidylyltransferase: rfbA (K4H28_02505).
(2) dTDP-glucose => dTDP-4-oxo-6-deoxy-D-glucose. dTDP-glucose <=> dTDP-4-oxo-6-deoxy-D-glucose + H2O (R06513, EC 4.2.1.46). Catalysed by dTDP-glucose 4,6-dehydratase: rfbB (K4H28_02495).
(3) dTDP-4-oxo-6-deoxy-D-glucose <=> dTDP-4-dehydro-beta-L-rhamnose (R06514, EC 5.1.3.13). Catalysed by dTDP-4-dehydrorhamnose 3,5-epimerase: rfbC (K4H28_02510), K4H28_07390.
(4) dTDP-4-dehydro-beta-L-rhamnose => dTDP-L-rhamnose. dTDP-L-rhamnose + NADP+ <=> dTDP-4-dehydro-beta-L-rhamnose + NADPH + H+ (R02777, EC 1.1.1.133). Catalysed by dTDP-4-dehydrorhamnose reductase: rfbD (K4H28_02500).

[UDP-L-FucNAc biosynthesis, UDP-GlcNAc => UDP-L-FucNAc (module M00923, complete in this genome)]
(1) UDP-N-acetyl-alpha-D-glucosamine => UDP-2-acetamido-2,6-dideoxy-beta-L-arabino-hexos-4-ulose. UDP-N-acetyl-alpha-D-glucosamine <=> UDP-2-acetamido-2,6-dideoxy-beta-L-arabino-hexos-4-ulose + H2O (R09697, EC 4.2.1.115). Catalysed by UDP-N-acetylglucosamine 4,6-dehydratase: K4H28_02545.
(2) UDP-2-acetamido-2,6-dideoxy-beta-L-arabino-hexos-4-ulose <=> UDP-2-acetamido-2,6-dideoxy-beta-L-lyxo-4-hexulose (R12553, EC 1.1.1.367). Catalysed by UDP-2-acetamido-2,6-beta-L-arabino-hexul-4-ose reductase: K4H28_02550.
(3) UDP-2-acetamido-2,6-dideoxy-beta-L-lyxo-4-hexulose => UDP-2-acetamido-2,6-dideoxy-beta-L-talose. UDP-2-acetamido-2,6-dideoxy-beta-L-lyxo-4-hexulose + NADPH + H+ <=> UDP-2-acetamido-2,6-dideoxy-beta-L-talose + NADP+ (R12552, EC 1.1.1.367). Catalysed by UDP-2-acetamido-2,6-beta-L-arabino-hexul-4-ose reductase: K4H28_02550.
(4) UDP-2-acetamido-2,6-dideoxy-beta-L-talose <=> UDP-N-acetyl-beta-L-fucosamine (R10676, EC 5.1.3.28). Catalysed by UDP-N-acetyl-L-fucosamine synthase: wecB (K4H28_02555).

[UDP-MurNAc biosynthesis, anhMurNAc => UDP-MurNAc (module M00996, complete in this genome)]
(1) 1,6-Anhydro-N-acetyl-beta-muramate => N-Acetylmuramic acid 6-phosphate. ATP + 1,6-Anhydro-N-acetyl-beta-muramate + H2O <=> ADP + N-Acetylmuramic acid 6-phosphate (R12755, EC 2.7.1.170). Catalysed by anhydro-N-acetylmuramic acid kinase: K4H28_06470.
(2) N-Acetylmuramic acid 6-phosphate => N-Acetylmuramate. N-Acetylmuramic acid 6-phosphate + H2O <=> N-Acetylmuramate + Orthophosphate (R11785, EC 3.1.3.105). Catalysed by N-acetyl-D-muramate 6-phosphate phosphatase: K4H28_04635.
(3) N-Acetylmuramate => N-Acetylmuramic acid alpha-1-phosphate. N-Acetylmuramate + ATP <=> N-Acetylmuramic acid alpha-1-phosphate + ADP (R11024, EC 2.7.1.221). Catalysed by N-acetylmuramate 1-kinase: K4H28_09625.
(4) N-Acetylmuramic acid alpha-1-phosphate => UDP-N-acetylmuramate. N-Acetylmuramic acid alpha-1-phosphate + UTP <=> UDP-N-acetylmuramate + Diphosphate (R11025, EC 2.7.7.99). Catalysed by N-acetyl-alpha-D-muramate 1-phosphate uridylyltransferase: K4H28_09620.

[UDP-Glc biosynthesis, Glc => UDP-Glc (module M00549, complete in this genome)]
(1) alpha-D-Glucose => alpha-D-Glucose 6-phosphate. Polyphosphate + alpha-D-Glucose <=> Polyphosphate + alpha-D-Glucose 6-phosphate (R02189, EC 2.7.1.63). Catalysed by polyphosphate glucokinase: K4H28_15465.
(2) alpha-D-Glucose 6-phosphate => D-Glucose 1-phosphate. D-Glucose 1-phosphate <=> alpha-D-Glucose 6-phosphate (R00959, EC 5.4.2.2). Catalysed by phosphoglucomutase: K4H28_10195, K4H28_14895.
(3) D-Glucose 1-phosphate => UDP-glucose. UTP + D-Glucose 1-phosphate <=> Diphosphate + UDP-glucose (R00289, EC 2.7.7.9). Catalysed by UTP--glucose-1-phosphate uridylyltransferase: galU (K4H28_07405).

[GDP-Man biosynthesis, Fru-6P => GDP-Man (module M01000, complete in this genome)]
(1) D-Fructose 6-phosphate <=> D-Mannose 6-phosphate. D-Mannose 6-phosphate <=> D-Fructose 6-phosphate (R00772, EC 5.3.1.8). Catalysed by mannose-1-phosphate guanylyltransferase / mannose-6-phosphate isomerase: K4H28_02100.
(2) D-Mannose 6-phosphate <=> D-Mannose 1-phosphate (R01818, EC 5.4.2.8). Catalysed by phosphomannomutase: K4H28_02105.
(3) D-Mannose 1-phosphate => GDP-mannose. GTP + D-Mannose 1-phosphate <=> Diphosphate + GDP-mannose (R00885, EC 2.7.7.13). Catalysed by mannose-1-phosphate guanylyltransferase: K4H28_05970; mannose-1-phosphate guanylyltransferase / mannose-6-phosphate isomerase: K4H28_02100.

[CDP-Abe biosynthesis, Glc-1P => CDP-Abe (module M01030, partly present)]
(1) D-Glucose 1-phosphate => CDP-glucose. CTP + D-Glucose 1-phosphate <=> Diphosphate + CDP-glucose (R00956, EC 2.7.7.33). Catalysed by glucose-1-phosphate cytidylyltransferase: rfbF (K4H28_07400).
(2) CDP-glucose => CDP-4-dehydro-6-deoxy-D-glucose. CDP-glucose <=> CDP-4-dehydro-6-deoxy-D-glucose + H2O (R02426, EC 4.2.1.45). Catalysed by CDP-glucose 4,6-dehydratase: rfbG (K4H28_07395).
(3) CDP-4-dehydro-6-deoxy-D-glucose => CDP-4-dehydro-3,6-dideoxy-D-glucose. CDP-4-dehydro-3,6-dideoxy-D-glucose + NAD+ + H2O <=> CDP-4-dehydro-6-deoxy-D-glucose + NADH + H+ (R03391, EC 1.17.1.1). Catalysed by CDP-4-dehydro-6-deoxyglucose reductase, E3: K4H28_10035. Alternatively: CDP-4-dehydro-3,6-dideoxy-D-glucose + NADP+ + H2O <=> CDP-4-dehydro-6-deoxy-D-glucose + NADPH + H+ (R03392, EC 1.17.1.1). Catalysed by CDP-4-dehydro-6-deoxyglucose reductase, E3: K4H28_10035.
(4) CDP-4-dehydro-3,6-dideoxy-D-glucose => CDP-abequose. Reaction R08711. No gene is listed for this step.

[GDP-DDmanHep biosynthesis, sedoheptulose-7P => GDP-DDmanHep (module M01028, partly present)]
(1) Sedoheptulose 7-phosphate <=> D-glycero-alpha-D-manno-Heptose 7-phosphate (R09769, EC 5.3.1.28). Catalysed by D-sedoheptulose 7-phosphate isomerase: K4H28_01865.
(2) D-glycero-alpha-D-manno-Heptose 7-phosphate => D-glycero-alpha-D-manno-Heptose 1,7-bisphosphate. Reaction R09770. No gene is listed for this step.
(3) D-glycero-alpha-D-manno-Heptose 1,7-bisphosphate => D-glycero-alpha-D-manno-Heptose 1-phosphate. D-glycero-alpha-D-manno-Heptose 1,7-bisphosphate + H2O <=> D-glycero-alpha-D-manno-Heptose 1-phosphate + Orthophosphate (R09771, EC 3.1.3.83). Catalysed by D-glycero-D-manno-heptose 1,7-bisphosphate phosphatase: gmhB.
(4) D-glycero-alpha-D-manno-Heptose 1-phosphate => GDP-D-glycero-alpha-D-manno-heptose. Reaction R09772. No gene is listed for this step.

[Further reactions]
* UDP-N-acetyl-alpha-D-glucosamine => UDP-2-acetamido-4-dehydro-2,6-dideoxyglucose. UDP-N-acetyl-alpha-D-glucosamine <=> UDP-2-acetamido-4-dehydro-2,6-dideoxyglucose + H2O (R10266, EC 4.2.1.135). Catalysed by UDP-N-acetylglucosamine 4,6-dehydratase: K4H28_02580.
* UDP-glucose => UDP-glucuronate. UDP-glucose + H2O + 2 NAD+ <=> UDP-glucuronate + 2 NADH + 2 H+ (R00286, EC 1.1.1.22). Catalysed by UDPglucose 6-dehydrogenase: K4H28_02095.
* UDP-glucose <=> UDP-alpha-D-galactose (R00291, EC 5.1.3.2). Catalysed by UDP-glucose 4-epimerase: galE (K4H28_11660).
* D-Glucose 1-phosphate => ADP-glucose. ATP + D-Glucose 1-phosphate <=> Diphosphate + ADP-glucose (R00948, EC 2.7.7.27). Catalysed by glucose-1-phosphate adenylyltransferase: glgC (K4H28_10190).
* alpha-D-Glucose 6-phosphate <=> D-Fructose 6-phosphate (R13199, EC 5.3.1.9). Catalysed by glucose-6-phosphate isomerase: pgi (K4H28_11185).
* N-Acetyl-D-glucosamine => N-Acetyl-alpha-D-glucosamine 1-phosphate. N-Acetyl-D-glucosamine + ATP <=> N-Acetyl-alpha-D-glucosamine 1-phosphate + ADP (R08968, EC 2.7.1.162, 2.7.1.-). Catalysed by N-acetylmuramate 1-kinase: K4H28_09625.
* D-Fructose => D-Fructose 6-phosphate. ATP + D-Fructose <=> ADP + D-Fructose 6-phosphate (R00760, EC 2.7.1.4). Catalysed by fructokinase: K4H28_14015.

[Modules complete in this genome]
* CMP-KDO biosynthesis, ribulose-5P => CMP-KDO (M00063)
* ADP-LDmanHep biosynthesis, sedoheptulose-7P => ADP-LDmanHep (M00064)
* UDP-Glc biosynthesis, Glc => UDP-Glc (M00549)
* dTDP-L-Rha biosynthesis, Glc-1P => dTDP-L-Rha (M00793)
* UDP-L-FucNAc biosynthesis, UDP-GlcNAc => UDP-L-FucNAc (M00923)
* UDP-GlcNAc biosynthesis, prokaryotes, Fru-6P => UDP-GlcNAc (M00909)
* UDP-MurNAc biosynthesis, Fru-6P => UDP-MurNAc (M00995)
* UDP-MurNAc biosynthesis, anhMurNAc => UDP-MurNAc (M00996)
* GDP-Man biosynthesis, Fru-6P => GDP-Man (M01000)
